Lactobacillus sakei strain FLEC01 (Tjmoutinho/Lactobacillus): Reactions with no subsystem (part 2 of 2)
Organism: Latilactobacillus sakei
260 reactions and 191 genes.

- Malonyl-acyl-carrierprotein- + 8-methyl-decanoyl-ACP => CO2 + ACP + 10-methyl-3-oxo-dodecanoyl-ACP in the cytosol. 8-methyl-decanoyl-ACP:malonyl-[acyl-carrier-protein] C-acyltransferase (decarboxylating) (EC 2.3.1.0), encoded by 1599__SBML_DOTESBML_DOT__peg_._821 and 1599__SBML_DOTESBML_DOT__peg_._825.
- NADPH + H+ + 10-methyl-3-oxo-dodecanoyl-ACP => NADP + 10-methyl-3-hydroxy-dodecanoyl-ACP in the cytosol. 10-methyl-3-oxo-dodecanoyl-ACP:NADP+ oxidoreductase (EC 1.1.1.0), no gene assigned.
- 10-methyl-3-hydroxy-dodecanoyl-ACP => H2O + 10-methyl-trans-dodec-2-enoyl-ACP in the cytosol. 10-methyl-3-hydroxy-dodecanoyl-ACP hydro-lyase (EC 4.2.1.0), no gene assigned.
- NADH + H+ + 10-methyl-trans-dodec-2-enoyl-ACP => NAD + 10-methyl-dodecanoyl-ACP in the cytosol. 10-methyl-trans-dodec-2-enoyl-ACP:NAD+ oxidoreductase (A-specific) (EC 1.3.1.0), encoded by 1599__SBML_DOTESBML_DOT__peg_._831.
- Malonyl-acyl-carrierprotein- + 10-methyl-dodecanoyl-ACP => CO2 + ACP + 12-methyl-3-oxo-tetra-decanoyl-ACP in the cytosol. 10-methyl-dodecanoyl-ACP:malonyl-[acyl-carrier-protein] C-acyltransferase (decarboxylating) (EC 2.3.1.0), encoded by 1599__SBML_DOTESBML_DOT__peg_._821 and 1599__SBML_DOTESBML_DOT__peg_._825.
- NADPH + H+ + 12-methyl-3-oxo-tetra-decanoyl-ACP => NADP + 12-methyl-3-hydroxy-tetra-decanoyl-ACP in the cytosol. 12-methyl-3-oxo-tetra-decanoyl-ACP:NADP+ oxidoreductase (EC 1.1.1.0), no gene assigned.
- 12-methyl-3-hydroxy-tetra-decanoyl-ACP => H2O + 12-methyl-trans-tetra-dec-2-enoyl-ACP in the cytosol. 12-methyl-3-hydroxy-tetra-decanoyl-ACP hydro-lyase (EC 4.2.1.0), no gene assigned.
- NADH + H+ + 12-methyl-trans-tetra-dec-2-enoyl-ACP => NAD + 12-methyl-tetra-decanoyl-ACP in the cytosol. 12-methyl-trans-tetra-dec-2-enoyl-ACP:NAD+ oxidoreductase (A-specific) (EC 1.3.1.0), encoded by 1599__SBML_DOTESBML_DOT__peg_._831.
- Malonyl-acyl-carrierprotein- + 12-methyl-tetra-decanoyl-ACP => CO2 + ACP + 14-methyl-3-oxo-hexa-decanoyl-ACP in the cytosol. 12-methyl-tetra-decanoyl-ACP:malonyl-[acyl-carrier-protein] C-acyltransferase (decarboxylating) (EC 2.3.1.0), encoded by 1599__SBML_DOTESBML_DOT__peg_._821 and 1599__SBML_DOTESBML_DOT__peg_._825.
- NADPH + H+ + 14-methyl-3-oxo-hexa-decanoyl-ACP => NADP + 14-methyl-3-hydroxy-hexa-decanoyl-ACP in the cytosol. 14-methyl-3-oxo-hexa-decanoyl-ACP:NADP+ oxidoreductase (EC 1.1.1.0), no gene assigned.
- 14-methyl-3-hydroxy-hexa-decanoyl-ACP => H2O + 14-methyl-trans-hexa-dec-2-enoyl-ACP in the cytosol. 14-methyl-3-hydroxy-hexa-decanoyl-ACP hydro-lyase (EC 4.2.1.0), no gene assigned.
- NADH + H+ + 14-methyl-trans-hexa-dec-2-enoyl-ACP => NAD + 14-methyl-hexa-decanoyl-ACP in the cytosol. 14-methyl-trans-hexa-dec-2-enoyl-ACP:NAD+ oxidoreductase (A-specific) (EC 1.3.1.0), encoded by 1599__SBML_DOTESBML_DOT__peg_._831.
- => DNA replication in the cytosol. DNA replication, encoded by (1599__SBML_DOTESBML_DOT__peg_._1036 or 1599__SBML_DOTESBML_DOT__peg_._1037) and (1599__SBML_DOTESBML_DOT__peg_._338 or 1599__SBML_DOTESBML_DOT__peg_._991) and 1599__SBML_DOTESBML_DOT__peg_._1 and 1599__SBML_DOTESBML_DOT__peg_._1017 and 1599__SBML_DOTESBML_DOT__peg_._1027 and 1599__SBML_DOTESBML_DOT__peg_._1028 and 1599__SBML_DOTESBML_DOT__peg_._1070 and 1599__SBML_DOTESBML_DOT__peg_._1417 and 1599__SBML_DOTESBML_DOT__peg_._1562 and 1599__SBML_DOTESBML_DOT__peg_._2 and 1599__SBML_DOTESBML_DOT__peg_._358 and 1599__SBML_DOTESBML_DOT__peg_._364 and 1599__SBML_DOTESBML_DOT__peg_._5 and 1599__SBML_DOTESBML_DOT__peg_._6 and 1599__SBML_DOTESBML_DOT__peg_._692 and 1599__SBML_DOTESBML_DOT__peg_._714 and 1599__SBML_DOTESBML_DOT__peg_._8 and 1599__SBML_DOTESBML_DOT__peg_._978 and 1599__SBML_DOTESBML_DOT__peg_._979.
- ATP + H+ + ribose-5-phosphate <=> ADP + Ribose 1,5-bisphosphate in the cytosol. ATP:D-ribose-5-phosphate 1-phosphotransferase (EC 2.7.1.18), encoded by 1599__SBML_DOTESBML_DOT__peg_._1143.
- 24 UDP-glucose + Isopentadecanoyllipoteichoic acid (n=24), linked, unsubstituted <=> 24 UDP + Isopentadecanoyllipoteichoic acid (n=24), linked, glucose substituted in the cytosol. isopentadecanoyl-lipoteichoic acid synthesis (n=24), linked, glucose substituted (EC 2.4.1.52), encoded by 1599__SBML_DOTESBML_DOT__peg_._1583.
- CTP + 1,2-diisohexadecanoyl-sn-glycerol 3-phosphate <=> PPi + H+ + CDP-1,2-diisohexadecanoylglycerol in the cytosol. isohexadecanoyl-phosphatidate cytidylyltransferase (EC 2.7.7.41), encoded by 1599__SBML_DOTESBML_DOT__peg_._1276.
- CMP-N-acetylneuraminate + GT1a <=> CMP + H+ + GQ1 in the cytosol. rxn03463 (EC 2.4.99.8), encoded by 1599__SBML_DOTESBML_DOT__peg_._683.
- Neu5Ac + GT1b <=> H2O + GQ1 in the cytosol. Acylneuraminyl hydrolase (EC 3.2.1.18), encoded by 1599__SBML_DOTESBML_DOT__peg_._1176.
- H2O + LACT <=> D-Glucose + Galactose in the cytosol. Lactose galactohydrolase (EC 3.2.1.108, 3.2.1.23), encoded by 1599__SBML_DOTESBML_DOT__peg_._1727 or 1599__SBML_DOTESBML_DOT__peg_._1726.
- 2 H+ + 2 Glucose-1-phosphate <=> D-Glucose + D-glucose-1,6-biphosphate in the cytosol. D-Glucose-1-phosphate:D-glucose-1-phosphate 6-phosphotransferase (EC 2.7.1.41), encoded by 1599__SBML_DOTESBML_DOT__peg_._316.
- D-Glucose <=> D-Fructose in the cytosol. D-glucose aldose-ketose-isomerase (EC 5.3.1.5), encoded by 1599__SBML_DOTESBML_DOT__peg_._1186.
- ATP + D-Fructose <=> ADP + H+ + D-fructose-6-phosphate in the cytosol. ATP:D-fructose 6-phosphotransferase (EC 2.7.1.1, 2.7.1.4), encoded by 1599__SBML_DOTESBML_DOT__peg_._1810.
- ITP + D-fructose-6-phosphate <=> H+ + IDP + D-fructose-1,6-bisphosphate in the cytosol. ITP:D-fructose-6-phosphate 1-phosphotransferase (EC 2.7.1.11), encoded by 1599__SBML_DOTESBML_DOT__peg_._1829.
- UTP + D-fructose-6-phosphate <=> UDP + H+ + D-fructose-1,6-bisphosphate in the cytosol. UTP:D-fructose-6-phosphate 1-phosphotransferase (EC 2.7.1.11), encoded by 1599__SBML_DOTESBML_DOT__peg_._1829.
- ADP + D-fructose-6-phosphate <=> AMP + 2 H+ + D-fructose-1,6-bisphosphate in the cytosol. ADP:D-fructose-6-phosphate 1-phosphotransferase (EC 2.7.1.146), encoded by 1599__SBML_DOTESBML_DOT__peg_._209.
- CTP + D-fructose-6-phosphate <=> H+ + CDP + D-fructose-1,6-bisphosphate in the cytosol. CTP:D-fructose-6-phosphate 1-phosphotransferase (EC 2.7.1.11), encoded by 1599__SBML_DOTESBML_DOT__peg_._1829.
- D-mannose-6-phosphate <=> D-fructose-6-phosphate in the cytosol. D-mannose-6-phosphate aldose-ketose-isomerase (EC 5.3.1.8), encoded by 1599__SBML_DOTESBML_DOT__peg_._1151.
- D-glucose-6-phosphate <=> D-fructose-6-phosphate in the cytosol. D-glucose-6-phosphate aldose-ketose-isomerase (EC 5.3.1.9), encoded by 1599__SBML_DOTESBML_DOT__peg_._1186.
- H2O + alpha-Methyl-D-glucoside <=> D-Glucose + Methanol in the cytosol. beta-glucosidase (methyl-alpha-D-glucoside) (EC 3.2.1.21), encoded by 1599__SBML_DOTESBML_DOT__peg_._1176.
- H2O + beta-Methylglucoside <=> D-Glucose + Methanol in the cytosol. beta-glucosidase (EC 3.2.1.21), encoded by 1599__SBML_DOTESBML_DOT__peg_._1176.
- ATP + Nucleoside phosphate <=> ADP + NDP in the cytosol. ATP:nucleoside-phosphate phosphotransferase (EC 2.7.4.4), encoded by 1599__SBML_DOTESBML_DOT__peg_._689.
- 24 ATP + 24 D-Alanine + Myristoyllipoteichoic acid (n=24), linked, unsubstituted => 24 PPi + 24 AMP + 50 H+ + Myristoyllipoteichoic acid (n=24), linked, D-alanine substituted in the cytosol. myristoyl-lipoteichoic acid synthesis (n=24), unlinked, D-alanine substituted, encoded by 1599__SBML_DOTESBML_DOT__peg_._424.
- CTP + 1,2-ditetradec-7-enoyl-sn-glycerol 3-phosphate <=> PPi + H+ + CDP-1,2-ditetradec-7-enoylglycerol in the cytosol. CDP-diacylglycerol synthetase (n-C14:1) (EC 2.7.7.41), encoded by 1599__SBML_DOTESBML_DOT__peg_._1276.
- NADH + H+ + 2-Demethylmenaquinone 8 => NAD + 2-Demethylmenaquinol 8 in the cytosol. quinone reductase (EC 1.6.5.2, 1.6.5.3), encoded by 1599__SBML_DOTESBML_DOT__peg_._336.
- ATP + Volemulose <=> ADP + Sedoheptulose 1-phosphate in the cytosol. ATP:sedoheptulose 1-phosphotransferase (EC 2.7.1.3), encoded by 1599__SBML_DOTESBML_DOT__peg_._147.
- NADH + 2 H+ + Riboflavin <=> NAD + Reduced riboflavin in the cytosol. reduced-riboflavin:NAD+ oxidoreductase (EC 1.5.1.30, 1.5.1.41), encoded by 1599__SBML_DOTESBML_DOT__peg_._680.
- H+ + ALCTT => CO2 + ACTN in the cytosol. 2-Acetolactate carboxy-lyase (EC 4.1.1.5), encoded by 1599__SBML_DOTESBML_DOT__peg_._984.
- NAD + TTP <=> NADP + H+ + dTDP in the cytosol. NAD kinase (dTTP) (EC 2.7.1.23), encoded by 1599__SBML_DOTESBML_DOT__peg_._1461.
- H2O + gly-pro-L => Glycine + L-Proline in the cytosol. methionyl aminopeptidase, encoded by 1599__SBML_DOTESBML_DOT__peg_._1525.
- CTP + 1,2-diisotetradecanoyl-sn-glycerol 3-phosphate <=> PPi + H+ + CDP-1,2-diisotetradecanoylglycerol in the cytosol. isotetradecanoyl-phosphatidate cytidylyltransferase (EC 2.7.7.41), encoded by 1599__SBML_DOTESBML_DOT__peg_._1276.
- L-Lactate + Ubiquinone-8 => Pyruvate + Ubiquinol-8 in the cytosol. lactate oxidation (EC 1.1.2.3), encoded by 1599__SBML_DOTESBML_DOT__peg_._1617 or 1599__SBML_DOTESBML_DOT__peg_._468.
- TPP + ALCTT <=> Pyruvate + 2-Hydroxyethyl-ThPP in the cytosol. 2-Acetolactate pyruvate-lyase (carboxylating) (EC 2.2.1.6), encoded by 1599__SBML_DOTESBML_DOT__peg_._985.
- H2O + H+ + Biuret <=> CO2 + NH3 + Urea in the cytosol. Biuret amidohydrolase (EC 3.5.1.84), encoded by 1599__SBML_DOTESBML_DOT__peg_._1089 or 1599__SBML_DOTESBML_DOT__peg_._1515.
- 24 ATP + 24 D-Alanine + Isopentadecanoyllipoteichoic acid (n=24), linked, unsubstituted => 24 PPi + 24 AMP + 48 H+ + Isopentadecanoyllipoteichoic acid (n=24), linked, D-alanine substituted in the cytosol. isopentadecanoyl-lipoteichoic acid synthesis (n=24), unlinked, D-alanine substituted, encoded by 1599__SBML_DOTESBML_DOT__peg_._424.
- NADH + H+ + 14-methyl-trans-pentadec-2-enoyl-ACP => NAD + 14-methyl-pentadecanoyl-ACP in the cytosol. 14-methyl-trans-pentadec-2-enoyl-ACP:NAD+ oxidoreductase (A-specific) (EC 1.3.1.0), encoded by 1599__SBML_DOTESBML_DOT__peg_._831.
- ATP + NH3 + Undecaprenyl-diphospho-N-acetylmuramoyl-(N-acetylglucosamine)-L-alanyl-D-glutamyl-L-lysyl-D-alanyl-D-alanine => ADP + Phosphate + H+ + Undecaprenyl-diphospho-N-acetylmuramoyl-(N-acetylglucosamine)-L-alanyl-D-glutaminyl-L-lysyl-D-alanyl-D-alanine in the cytosol. Undecaprenyl-diphospho-N-acetylmuramoyl-(N-acetylglucosamine)- (EC 6.3.1.2), encoded by 1599__SBML_DOTESBML_DOT__peg_._1336.
- NADH + H+ + 10-methyl-trans-undec-2-enoyl-ACP => NAD + 10-methyl-undecanoyl-ACP in the cytosol. 10-methyl-trans-undec-2-enoyl-ACP:NAD+ oxidoreductase (A-specific) (EC 1.3.1.0), encoded by 1599__SBML_DOTESBML_DOT__peg_._831.
- Malonyl-acyl-carrierprotein- + 10-methyl-undecanoyl-ACP => CO2 + ACP + 12-methyl-3-oxo-tridecanoyl-ACP in the cytosol. 10-methyl-undecanoyl-ACP:malonyl-[acyl-carrier-protein] C-acyltransferase (decarboxylating) (EC 2.3.1.0), encoded by 1599__SBML_DOTESBML_DOT__peg_._821 and 1599__SBML_DOTESBML_DOT__peg_._825.
- NADH + H+ + 6-methyl-trans-hept-2-enoyl-ACP => NAD + 6-methyl-heptanoyl-ACP in the cytosol. 6-methyl-trans-hept-2-enoyl-ACP:NAD+ oxidoreductase (A-specific) (EC 1.3.1.0), encoded by 1599__SBML_DOTESBML_DOT__peg_._831.
- Malonyl-acyl-carrierprotein- + 6-methyl-heptanoyl-ACP => CO2 + ACP + 8-methyl-3-oxo-nonanoyl-ACP in the cytosol. 6-methyl-heptanoyl-ACP:malonyl-[acyl-carrier-protein] C-acyltransferase (decarboxylating) (EC 2.3.1.0), encoded by 1599__SBML_DOTESBML_DOT__peg_._821 and 1599__SBML_DOTESBML_DOT__peg_._825.
- H+ + dATP + GMP <=> GDP + dADP in the cytosol. guanylate kinase (GMP:dATP), encoded by 1599__SBML_DOTESBML_DOT__peg_._689.
- NAD + 5beta-Cholestane-3alpha,7alpha,26-triol <=> NADH + H+ + 3alpha,7alpha-Dihydroxy-5beta-cholestan-26-al in the cytosol. rxn03282 (EC 1.1.1.1), encoded by 1599__SBML_DOTESBML_DOT__peg_._1719 or 1599__SBML_DOTESBML_DOT__peg_._403 or 1599__SBML_DOTESBML_DOT__peg_._568 or 1599__SBML_DOTESBML_DOT__peg_._929.
- => RNA transcription in the cytosol. RNA transcription, encoded by 1599__SBML_DOTESBML_DOT__peg_._1260 and 1599__SBML_DOTESBML_DOT__peg_._1761 and 1599__SBML_DOTESBML_DOT__peg_._1796 and 1599__SBML_DOTESBML_DOT__peg_._1797 and 1599__SBML_DOTESBML_DOT__peg_._1908 and 1599__SBML_DOTESBML_DOT__peg_._713 and 1599__SBML_DOTESBML_DOT__peg_._888 and 1599__SBML_DOTESBML_DOT__peg_._90 and 1599__SBML_DOTESBML_DOT__peg_._91.
- CTP + 1,2-didodecanoyl-sn-glycerol 3-phosphate <=> PPi + H+ + CDP-1,2-didodecanoylglycerol in the cytosol. CDP-diacylglycerol synthetase (n-C12:0) (EC 2.7.7.41), encoded by 1599__SBML_DOTESBML_DOT__peg_._1276.
- 24 ATP + 24 D-Alanine + Isotetradecanoyllipoteichoic acid (n=24), linked, unsubstituted => 24 PPi + 24 AMP + 48 H+ + Isotetradecanoyllipoteichoic acid (n=24), linked, D-alanine substituted in the cytosol. isotetradecanoyl-lipoteichoic acid synthesis (n=24), unlinked, D-alanine substituted, encoded by 1599__SBML_DOTESBML_DOT__peg_._424.
- H2O + Ala-Leu => L-Alanine + L-Leucine in the cytosol. aminopeptidase (EC 3.4.13.18), encoded by 1599__SBML_DOTESBML_DOT__peg_._1525.
- NAD + Secondary alcohol <=> NADH + H+ + Ketone in the cytosol. Secondary_alcohol:NAD+ oxidoreductase (EC 1.1.1.1), encoded by 1599__SBML_DOTESBML_DOT__peg_._1719 or 1599__SBML_DOTESBML_DOT__peg_._403 or 1599__SBML_DOTESBML_DOT__peg_._568 or 1599__SBML_DOTESBML_DOT__peg_._929.
- 24 UDP-glucose + Myristoyllipoteichoic acid (n=24), linked, unsubstituted <=> 24 UDP + Myristoyllipoteichoic acid (n=24), linked, glucose substituted in the cytosol. myristoyl-lipoteichoic acid synthesis (n=24), linked, glucose substituted (EC 2.4.1.52), encoded by 1599__SBML_DOTESBML_DOT__peg_._1583.
- => Protein biosynthesis in the cytosol. Protein biosynthesis, encoded by (1599__SBML_DOTESBML_DOT__peg_._1348 or 1599__SBML_DOTESBML_DOT__peg_._1691) and (1599__SBML_DOTESBML_DOT__peg_._1391 or 1599__SBML_DOTESBML_DOT__peg_._640) and (1599__SBML_DOTESBML_DOT__peg_._1774 or 1599__SBML_DOTESBML_DOT__peg_._292) and 1599__SBML_DOTESBML_DOT__peg_._1042 and 1599__SBML_DOTESBML_DOT__peg_._1068 and 1599__SBML_DOTESBML_DOT__peg_._1069 and 1599__SBML_DOTESBML_DOT__peg_._11 and 1599__SBML_DOTESBML_DOT__peg_._1282 and 1599__SBML_DOTESBML_DOT__peg_._1392 and 1599__SBML_DOTESBML_DOT__peg_._1412 and 1599__SBML_DOTESBML_DOT__peg_._1413 and 1599__SBML_DOTESBML_DOT__peg_._1416 and 1599__SBML_DOTESBML_DOT__peg_._1438 and 1599__SBML_DOTESBML_DOT__peg_._1454 and 1599__SBML_DOTESBML_DOT__peg_._1556 and 1599__SBML_DOTESBML_DOT__peg_._1557 and 1599__SBML_DOTESBML_DOT__peg_._1558 and 1599__SBML_DOTESBML_DOT__peg_._1604 and 1599__SBML_DOTESBML_DOT__peg_._1609 and 1599__SBML_DOTESBML_DOT__peg_._1639 and 1599__SBML_DOTESBML_DOT__peg_._1670 and 1599__SBML_DOTESBML_DOT__peg_._1679 and 1599__SBML_DOTESBML_DOT__peg_._1685 and 1599__SBML_DOTESBML_DOT__peg_._1696 and 1599__SBML_DOTESBML_DOT__peg_._1743 and 1599__SBML_DOTESBML_DOT__peg_._1744 and 1599__SBML_DOTESBML_DOT__peg_._1760 and 1599__SBML_DOTESBML_DOT__peg_._1762 and 1599__SBML_DOTESBML_DOT__peg_._1763 and 1599__SBML_DOTESBML_DOT__peg_._1764 and 1599__SBML_DOTESBML_DOT__peg_._1768 and 1599__SBML_DOTESBML_DOT__peg_._1769 and 1599__SBML_DOTESBML_DOT__peg_._1770 and 1599__SBML_DOTESBML_DOT__peg_._1771 and 1599__SBML_DOTESBML_DOT__peg_._1772 and 1599__SBML_DOTESBML_DOT__peg_._1773 and 1599__SBML_DOTESBML_DOT__peg_._1775 and 1599__SBML_DOTESBML_DOT__peg_._1776 and 1599__SBML_DOTESBML_DOT__peg_._1777 and 1599__SBML_DOTESBML_DOT__peg_._1778 and 1599__SBML_DOTESBML_DOT__peg_._1779 and 1599__SBML_DOTESBML_DOT__peg_._1780 and 1599__SBML_DOTESBML_DOT__peg_._1781 and 1599__SBML_DOTESBML_DOT__peg_._1782 and 1599__SBML_DOTESBML_DOT__peg_._1783 and 1599__SBML_DOTESBML_DOT__peg_._1784 and 1599__SBML_DOTESBML_DOT__peg_._1785 and 1599__SBML_DOTESBML_DOT__peg_._1786 and 1599__SBML_DOTESBML_DOT__peg_._1787 and 1599__SBML_DOTESBML_DOT__peg_._1788 and 1599__SBML_DOTESBML_DOT__peg_._1791 and 1599__SBML_DOTESBML_DOT__peg_._1792 and 1599__SBML_DOTESBML_DOT__peg_._1826 and 1599__SBML_DOTESBML_DOT__peg_._1909 and 1599__SBML_DOTESBML_DOT__peg_._315 and 1599__SBML_DOTESBML_DOT__peg_._349 and 1599__SBML_DOTESBML_DOT__peg_._412 and 1599__SBML_DOTESBML_DOT__peg_._674 and 1599__SBML_DOTESBML_DOT__peg_._676 and 1599__SBML_DOTESBML_DOT__peg_._693 and 1599__SBML_DOTESBML_DOT__peg_._7 and 1599__SBML_DOTESBML_DOT__peg_._700 and 1599__SBML_DOTESBML_DOT__peg_._721 and 1599__SBML_DOTESBML_DOT__peg_._725 and 1599__SBML_DOTESBML_DOT__peg_._763 and 1599__SBML_DOTESBML_DOT__peg_._776 and 1599__SBML_DOTESBML_DOT__peg_._849 and 1599__SBML_DOTESBML_DOT__peg_._854 and 1599__SBML_DOTESBML_DOT__peg_._868 and 1599__SBML_DOTESBML_DOT__peg_._869 and 1599__SBML_DOTESBML_DOT__peg_._877 and 1599__SBML_DOTESBML_DOT__peg_._884 and 1599__SBML_DOTESBML_DOT__peg_._885 and 1599__SBML_DOTESBML_DOT__peg_._9 and 1599__SBML_DOTESBML_DOT__peg_._917.
- CTP + 1,2-dihexadec-9-enoyl-sn-glycerol 3-phosphate <=> PPi + H+ + CDP-1,2-dihexadec-9-enoylglycerol in the cytosol. CDP-diacylglycerol synthetase (n-C16:1) (EC 2.7.7.41), encoded by 1599__SBML_DOTESBML_DOT__peg_._1276.
- H2O + GM2 <=> Neu5Ac + GA2 in the cytosol. rxn06752 (EC 3.2.1.18), encoded by 1599__SBML_DOTESBML_DOT__peg_._1176.
- Neu5Ac + LacCer <=> H2O + GM3 in the cytosol. rxn06394 (EC 3.2.1.18), encoded by 1599__SBML_DOTESBML_DOT__peg_._1176.
- H2O + GT1b <=> Neu5Ac + GD1b in the cytosol. rxn03467 (EC 3.2.1.18), encoded by 1599__SBML_DOTESBML_DOT__peg_._1176.
- Neu5Ac + GM1 <=> H2O + GD1a in the cytosol. rxn06760 (EC 3.2.1.18), encoded by 1599__SBML_DOTESBML_DOT__peg_._1176.
- CMP-N-acetylneuraminate + GD1a <=> CMP + H+ + GT1b in the cytosol. rxn03185 (EC 2.4.99.8), encoded by 1599__SBML_DOTESBML_DOT__peg_._683.
- CMP-N-acetylneuraminate + GM1 <=> CMP + H+ + GD1b in the cytosol. rxn06759 (EC 2.4.99.8), encoded by 1599__SBML_DOTESBML_DOT__peg_._683.
- CTP + 1,2-dianteisopentadecanoyl-sn-glycerol 3-phosphate <=> PPi + H+ + CDP-1,2-dianteisopentadecanoylglycerol in the cytosol. anteisopentadecanoyl-phosphatidate cytidylyltransferase (EC 2.7.7.41), encoded by 1599__SBML_DOTESBML_DOT__peg_._1276.
- 24 ATP + 24 D-Alanine + Palmitoyllipoteichoic acid (n=24), linked, unsubstituted => 24 PPi + 24 AMP + 48 H+ + Palmitoyllipoteichoic acid (n=24), linked, D-alanine substituted in the cytosol. palmitoyl-lipoteichoic acid synthesis (n=24), unlinked, D-alanine substituted, encoded by 1599__SBML_DOTESBML_DOT__peg_._424.
- 24 ATP + 24 D-Alanine + Isohexadecanoyllipoteichoic acid (n=24), linked, unsubstituted => 24 PPi + 24 AMP + 48 H+ + Isohexadecanoyllipoteichoic acid (n=24), linked, D-alanine substituted in the cytosol. isohexadecanoyl-lipoteichoic acid synthesis (n=24), unlinked, D-alanine substituted, encoded by 1599__SBML_DOTESBML_DOT__peg_._424.
- 24 UDP-glucose + Anteisopentadecanoyllipoteichoic acid (n=24), linked, unsubstituted <=> 24 UDP + Anteisopentadecanoyllipoteichoic acid (n=24), linked, glucose substituted in the cytosol. anteisopentadecanoyl-lipoteichoic acid synthesis (n=24), linked, glucose substituted (EC 2.4.1.52), encoded by 1599__SBML_DOTESBML_DOT__peg_._1583.
- UDP-glucosamine <=> UDP-galactosamine in the cytosol. UDPglucosamine 4-epimerase (EC 5.1.3.16), encoded by 1599__SBML_DOTESBML_DOT__peg_._1294 or 1599__SBML_DOTESBML_DOT__peg_._772.
- H2O + Arbutin-6P <=> D-glucose-6-phosphate + Quinol in the cytosol. Arbutin 6-phosphate glucohydrolase (EC 3.2.1.86), encoded by 1599__SBML_DOTESBML_DOT__peg_._1541 or 1599__SBML_DOTESBML_DOT__peg_._248 or 1599__SBML_DOTESBML_DOT__peg_._249.
- H2O + Salicin-6P => D-glucose-6-phosphate + Saligenin in the cytosol. 6-phospho-beta-glucosidase, encoded by 1599__SBML_DOTESBML_DOT__peg_._1541 or 1599__SBML_DOTESBML_DOT__peg_._248 or 1599__SBML_DOTESBML_DOT__peg_._249.
- Citrate <=> Acetate + Oxaloacetate in the cytosol. citrate oxaloacetate-lyase (forming acetate from the pro-S carboxymethyl group of citrate) (EC 4.1.3.6), encoded by 1599__SBML_DOTESBML_DOT__peg_._1231 or 1599__SBML_DOTESBML_DOT__peg_._1230 or 1599__SBML_DOTESBML_DOT__peg_._1232.
- ATP + Phycite <=> ADP + D-Erythritol 4-phosphate in the cytosol. ATP:erythritol 4-phosphotransferase (EC 2.7.1.27), encoded by 1599__SBML_DOTESBML_DOT__peg_._655.
- hexadecanoyl-acp + Malonyl-acyl-carrierprotein- => CO2 + ACP + 3-Oxooctodecanoyl-ACP in the cytosol. 3-Oxooctodecanoyl-ACP:malonyl-[acyl-carrier-protein] C-acyltransferase (decarboxylating) (EC 2.3.1.0), encoded by 1599__SBML_DOTESBML_DOT__peg_._821 and 1599__SBML_DOTESBML_DOT__peg_._825.
- H2O + 5-Hydroxyisourate => CO2 + H+ + (R)-Allantoin in the cytosol. rxn04132, no gene assigned.
- 24 ATP + 24 D-Alanine + Anteisopentadecanoyllipoteichoic acid (n=24), linked, unsubstituted => 24 PPi + 24 AMP + 47 H+ + Anteisopentadecanoyllipoteichoic acid (n=24), linked, D-alanine substituted in the cytosol. anteisopentadecanoyl-lipoteichoic acid synthesis (n=24), unlinked, D-alanine substituted, encoded by 1599__SBML_DOTESBML_DOT__peg_._424.
- H2O + Se-Adenosylselenohomocysteine <=> Adenosine + Selenohomocysteine in the cytosol. Se-Adenosylselenohomocysteine hydrolase (EC 3.3.1.1), encoded by 1599__SBML_DOTESBML_DOT__peg_._1876 or 1599__SBML_DOTESBML_DOT__peg_._189.
- ATP + Protein histidine <=> ADP + H+ + Protein N-pros-phosphohistidine in the cytosol. ATP:protein-L-histidine N(pi)-phosphotransferase (EC 2.7.13.1), encoded by 1599__SBML_DOTESBML_DOT__peg_._1311 or 1599__SBML_DOTESBML_DOT__peg_._1680 or 1599__SBML_DOTESBML_DOT__peg_._205.
- 24 UDP-glucose + Isotetradecanoyllipoteichoic acid (n=24), linked, unsubstituted <=> 24 UDP + Isotetradecanoyllipoteichoic acid (n=24), linked, glucose substituted in the cytosol. isotetradecanoyl-lipoteichoic acid synthesis (n=24), linked, glucose substituted (EC 2.4.1.52), encoded by 1599__SBML_DOTESBML_DOT__peg_._1583.
- CTP + 1,2-dioctadec-11-enoyl-sn-glycerol 3-phosphate <=> PPi + H+ + CDP-1,2-dioctadec-11-enoylglycerol in the cytosol. CDP-diacylglycerol synthetase (n-C18:1) (EC 2.7.7.41), encoded by 1599__SBML_DOTESBML_DOT__peg_._1276.
- CMP-N-acetylneuraminate + GM2 <=> CMP + H+ + GD2 in the cytosol. rxn06750 (EC 2.4.99.8), encoded by 1599__SBML_DOTESBML_DOT__peg_._683.
- CTP + 1,2-dihexadecanoyl-sn-glycerol 3-phosphate <=> PPi + H+ + CDP-1,2-dihexadecanoylglycerol in the cytosol. CDP-diacylglycerol synthetase (n-C16:0) (EC 2.7.7.41), encoded by 1599__SBML_DOTESBML_DOT__peg_._1276.
- NADH + H+ + 4-methyl-trans-pent-2-enoyl-ACP => NAD + 4-methyl-pentanoyl-ACP in the cytosol. 4-methyl-trans-pent-2-enoyl-ACP:NAD+ oxidoreductase (A-specific) (EC 1.3.1.0), encoded by 1599__SBML_DOTESBML_DOT__peg_._831.
- Malonyl-acyl-carrierprotein- + 4-methyl-pentanoyl-ACP => CO2 + ACP + 6-methyl-3-oxo-heptanoyl-ACP in the cytosol. 4-methyl-pentanoyl-ACP:malonyl-[acyl-carrier-protein] C-acyltransferase (decarboxylating) (EC 2.3.1.0), encoded by 1599__SBML_DOTESBML_DOT__peg_._821 and 1599__SBML_DOTESBML_DOT__peg_._825.
- NADH + H+ + 12-methyl-trans-tridec-2-enoyl-ACP => NAD + 12-methyl-tridecanoyl-ACP in the cytosol. 12-methyl-trans-tridec-2-enoyl-ACP:NAD+ oxidoreductase (A-specific) (EC 1.3.1.0), encoded by 1599__SBML_DOTESBML_DOT__peg_._831.
- Malonyl-acyl-carrierprotein- + 12-methyl-tridecanoyl-ACP => CO2 + ACP + 14-methyl-3-oxo-pentadecanoyl-ACP in the cytosol. 12-methyl-tridecanoyl-ACP:malonyl-[acyl-carrier-protein] C-acyltransferase (decarboxylating) (EC 2.3.1.0), encoded by 1599__SBML_DOTESBML_DOT__peg_._821 and 1599__SBML_DOTESBML_DOT__peg_._825.
- Protein serine <=> [Protein]-D-serine in the cytosol. [Protein]-L-serine epimerase (EC 5.1.1.16), encoded by 1599__SBML_DOTESBML_DOT__peg_._431.
- ADP + ribose-5-phosphate <=> Phosphate + ADPribose in the cytosol. ADP:D-ribose-5-phosphate adenylyltransferase (EC 2.7.7.35), encoded by 1599__SBML_DOTESBML_DOT__peg_._1522 or 1599__SBML_DOTESBML_DOT__peg_._1584.
- CMP-N-acetylneuraminate + alpha-N-Acetylneuraminyl-2,3-beta-D-galactosyl-R <=> CMP + H+ + alpha-N-Acetylneuraminyl-2,8-alpha-N-acetylneuraminyl-2,3-beta-D- galactosyl-R in the cytosol. CMP-N-acetylneuraminate:alpha-N-acetylneuraminyl-2,3-beta-D-galactoside alpha-2,8-N-acetylneuraminyltransferase (EC 2.4.99.8), encoded by 1599__SBML_DOTESBML_DOT__peg_._683.
- H2O + S-Methyl-3-phospho-1-thio-D-glycerate <=> Phosphate + H+ + S-Methyl-1-thio-D-glycerate in the cytosol. S-Methyl-3-phospho-1-thio-D-glycerate phosphohydrolase (EC 3.1.3.14), encoded by 1599__SBML_DOTESBML_DOT__peg_._23.
- 24 UDP-glucose + Isohexadecanoyllipoteichoic acid (n=24), linked, unsubstituted <=> 24 UDP + Isohexadecanoyllipoteichoic acid (n=24), linked, glucose substituted in the cytosol. isohexadecanoyl-lipoteichoic acid synthesis (n=24), linked, glucose substituted (EC 2.4.1.52), encoded by 1599__SBML_DOTESBML_DOT__peg_._1583.
- 3-Lysolecithin <=> 2-Lysolecithin in the cytosol. Lysolecithin 2,3-acylmutase (EC 5.4.1.1), encoded by 1599__SBML_DOTESBML_DOT__peg_._1373 or 1599__SBML_DOTESBML_DOT__peg_._543.
- CTP + 1,2-diisopentadecanoyl-sn-glycerol 3-phosphate <=> PPi + H+ + CDP-1,2-diisopentadecanoylglycerol in the cytosol. isopentadecanoyl-phosphatidate cytidylyltransferase (EC 2.7.7.41), encoded by 1599__SBML_DOTESBML_DOT__peg_._1276.
- NAD + Dihydrolipoamide <=> NADH + H+ + Lipoamide in the cytosol. Dihydrolipoamide:NAD+ oxidoreductase (EC 1.8.1.4), encoded by 1599__SBML_DOTESBML_DOT__peg_._1084.
- H2O + cellobiose 6-phoshate => D-Glucose + D-glucose-6-phosphate in the cytosol. 6-phospho-beta-D-glucosyl-(1->4)-D-glucose 6-phosphoglucohydrolase (EC 3.2.1.86), encoded by (1599__SBML_DOTESBML_DOT__peg_._1541 or 1599__SBML_DOTESBML_DOT__peg_._248 or 1599__SBML_DOTESBML_DOT__peg_._249) or (1599__SBML_DOTESBML_DOT__peg_._1541 or 1599__SBML_DOTESBML_DOT__peg_._248 or 1599__SBML_DOTESBML_DOT__peg_._249).
- NADH + H+ + 8-methyl-trans-non-2-enoyl-ACP => NAD + 8-methyl-nonanoyl-ACP in the cytosol. 8-methyl-trans-non-2-enoyl-ACP:NAD+ oxidoreductase (A-specific) (EC 1.3.1.0), encoded by 1599__SBML_DOTESBML_DOT__peg_._831.
- Malonyl-acyl-carrierprotein- + 8-methyl-nonanoyl-ACP => CO2 + ACP + 10-methyl-3-oxo-undecanoyl-ACP in the cytosol. 8-methyl-nonanoyl-ACP:malonyl-[acyl-carrier-protein] C-acyltransferase (decarboxylating) (EC 2.3.1.0), encoded by 1599__SBML_DOTESBML_DOT__peg_._821 and 1599__SBML_DOTESBML_DOT__peg_._825.
- ATP + NH3 + Undecaprenyl-diphospho-N-acetylmuramoyl--N-acetylglucosamine-L-ala-D-glu-meso-2-6-diaminopimeloyl-D-ala-D-ala => ADP + Phosphate + H+ + Undecaprenyl-diphospho-N-acetylmuramoyl-(N-acetylglucosamine)-L-alanyl-D-glutaminyl-meso-2,6-diaminopimeloyl-D-alanyl-D-alanine in the cytosol. Undecaprenyl-diphospho-N-acetylmuramoyl-(N-acetylglucosamine)- (EC 6.3.1.2), encoded by 1599__SBML_DOTESBML_DOT__peg_._1336.
- AMP + Triphosphate <=> ADP + PPi in the cytosol. adenylate kinase (Inorganic triphosphate), encoded by 1599__SBML_DOTESBML_DOT__peg_._1766.
- H2O + 5-Hydroxyisourate => CO2 + H+ + Allantoin in the cytosol. rxn04133, no gene assigned.
- H2O2 + trdrd => 2 H2O + trdox in the cytosol. hydrogen peroxide reductase (thioredoxin) (EC 1.11.1.-), encoded by Thioredoxin or Thioredoxin.
- NADH + H+ + trans-Octodec-2-enoyl-ACP => NAD + Octodecanoyl-ACP in the cytosol. trans-Octodec-2-enoyl-ACP:NAD+ oxidoreductase (A-specific) (EC 1.3.1.0), encoded by 1599__SBML_DOTESBML_DOT__peg_._831.
- CTP + 1,2-ditetradecanoyl-sn-glycerol 3-phosphate <=> PPi + H+ + CDP-1,2-ditetradecanoylglycerol in the cytosol. CDP-diacylglycerol synthetase (n-C14:0) (EC 2.7.7.41), encoded by 1599__SBML_DOTESBML_DOT__peg_._1276.
- 2-Dehydropantoate <=> Formaldehyde + 3-Methyl-2-oxobutanoate in the cytosol. 2-dehydropantoate formaldehyde-lyase (3-methyl-2-oxobutanoate-forming) (EC 2.1.2.11, 4.1.2.12), encoded by 1599__SBML_DOTESBML_DOT__peg_._668.
- H+ + ocdca + Glycerophosphoglycerol => H2O + 1-Acyl-sn-glycero-3-phosphoglycerol octadecanoyl in the cytosol. Lysophospholipase L1 (2-acylglycerophosphoglycerol, n-C18:0) (periplasm) (EC 3.1.1.5), no gene assigned.
- H+ + ocdca + 1-Acyl-sn-glycero-3-phosphoglycerol octadecanoyl => H2O + Phosphatidylglycerol dioctadecanoyl in the cytosol. Phospholipase A2 (phosphatidylglycerol, n-C18:0) (periplasm) (EC 3.1.1.4), no gene assigned.
- 2 Phosphatidylglycerol dioctadecanoyl => Glycerol + Stearoylcardiolipin (B. subtilis) in the cytosol. stearoyl-cardiolipin synthase, no gene assigned.
- Isopentenyldiphosphate + all-trans-Hexaprenyl diphosphate => PPi + H+ + all-trans-Heptaprenyl diphosphate in the cytosol. trans-hexaprenyltranstransferase (EC 2.5.1.-, 2.5.1.30), no gene assigned.
- Isopentenyldiphosphate + all-trans-Heptaprenyl diphosphate => PPi + H+ + Farnesylfarnesylgeraniol in the cytosol. rxn12008 (EC 2.5.1.-), no gene assigned.
- H2O + Adenosine 3-5-bisphosphate => Phosphate + AMP in the cytosol. Adenosine 3',5'-bisphosphate 3'-phosphohydrolase (EC 3.1.3.7), no gene assigned.
- H+ + Glycerophosphoethanolamine + ocdca => H2O + 2-Acyl-sn-glycero-3-phosphoethanolamine (n-C18:0) in the cytosol. Lysophospholipase L2 (2-acylglycerophosphoethanolamine, n-C18:0) (EC 3.1.1.5), no gene assigned.
- H+ + ocdca + 2-Acyl-sn-glycero-3-phosphoethanolamine (n-C18:0) => H2O + phosphatidylethanolamine dioctadecanoyl in the cytosol. Phospholipase A1 (phosphatidylethanolamine, n-C18:0) (periplasm) (EC 3.1.1.32), no gene assigned.
- 45 CDPglycerol + N-Acetyl-beta-D-mannosaminyl-1,4-N-acetyl-D- glucosaminyldiphosphoundecaprenol => 45 CMP + 45 H+ + Prenol-45n teichoic acid in the cytosol. CDP-glycerol:poly(glycerophosphate) glycerophosphotransferase (EC 2.7.8.12), no gene assigned.
- 45 UDP-glucose + Prenol-45n teichoic acid <=> 45 UDP + Prenol-45n teichoic acid-glucose substituted in the cytosol. Poly(glycerol-phosphate) alpha-glucosyltransferase (EC 2.4.1.52), encoded by 1599__SBML_DOTESBML_DOT__peg_._1583.
- 45 ATP + 45 D-Alanine + Prenol-45n teichoic acid => 45 PPi + 45 AMP + 90 H+ + Prenol-45n teichoic acid-alanine substituted in the cytosol. D-alanine-poly(phosphoribitol) ligase (EC 6.1.1.13), encoded by 1599__SBML_DOTESBML_DOT__peg_._421 and 1599__SBML_DOTESBML_DOT__peg_._422 and 1599__SBML_DOTESBML_DOT__peg_._424.
- O2 + 2 2-Octaprenylphenol => 2 2-Octaprenyl-6-hydroxyphenol in the cytosol. 2-octaprenylphenol hydroxylase, no gene assigned.
- H2O + 30 UDP-glucose + 30 UDP-N-acetyl-D-galactosamine => 30 UDP + 30 H+ + 30 UMP + tcam in the cytosol. TECA4S, no gene assigned.
- O2 + 2-Octaprenyl-6-methoxyphenol => H2O + 2-Octaprenyl-6-methoxy-1,4-benzoquinone in the cytosol. 2-octaprenyl-6-methoxyphenol hydroxylase, no gene assigned.
- FADH2 + Tiglyl-CoA => FAD + H+ + 2-Methylbutyryl-CoA in the cytosol. Branched-chain acyl-CoA dehydrogenase (EC 1.3.99.12), no gene assigned.
- ATP + H2CO3 + Holo-[carboxylase] <=> ADP + Phosphate + H+ + Carboxybiotin-carboxyl-carrier protein in the cytosol. biotin-carboxyl-carrier-protein:carbon-dioxide ligase (ADP-forming) (EC 6.3.4.14), encoded by 1599__SBML_DOTESBML_DOT__peg_._1239 and 1599__SBML_DOTESBML_DOT__peg_._826 and 1599__SBML_DOTESBML_DOT__peg_._828.
- Acetyl-CoA + Carboxybiotin-carboxyl-carrier protein => Malonyl-CoA + Holo-[carboxylase] in the cytosol. Acetyl-CoA:carbon-dioxide ligase (ADP-forming) (EC 6.4.1.2), encoded by 1599__SBML_DOTESBML_DOT__peg_._829 and 1599__SBML_DOTESBML_DOT__peg_._830.
- NADH + H+ + Menaquinone 8 => NAD + Menaquinol 8 in the cytosol. NADH dehydrogenase (menaquinone-8 & 0 protons) (EC 1.6.5.3), encoded by 1599__SBML_DOTESBML_DOT__peg_._336.
- L-Lactate + Menaquinone 8 => Pyruvate + Menaquinol 8 in the cytosol. L-Lactate dehydrogenase (menaquinone) (EC 1.1.2.3), encoded by 1599__SBML_DOTESBML_DOT__peg_._1617 or 1599__SBML_DOTESBML_DOT__peg_._468.
- S-Adenosyl-L-methionine + 2-Demethylmenaquinone 8 => S-Adenosyl-homocysteine + H+ + Menaquinone 8 in the cytosol. S-adenosylmethione:2-demethylmenaquinone methyltransferase, no gene assigned.
- S-Adenosyl-homocysteine + H+ + Menaquinone 7 => S-Adenosyl-L-methionine + 2dmmq7 in the cytosol. S-adenosylmethione:2-demthylmenaquinone methyltransferase (menaquinone 7), no gene assigned.
- NADH + CO2 + PPi + H+ + 2dmmq7 => NAD + 1-4-Dihydroxy-2-naphthoate + all-trans-Heptaprenyl diphosphate in the cytosol. 1,4-dihydroxy-2-naphthoate octaprenyltransferase, no gene assigned.